Path2Models BMID000000141227: Reactions with no subsystem (part 2 of 4)
Organism: Coxiella burnetii (strain CbuG_Q212)
593 reactions and 344 genes.

- H(+) + a 3-oxo-glutaryl-[acp] methyl ester + NADPH ⇌ a 3R-hydroxyglutaryl-[acp] methyl ester + NADP(+) in the intracellular. MNXR21506_i (EC 1.1.1.100), no gene assigned.
- a 3R-hydroxyglutaryl-[acp] methyl ester ⇌ an enoylglutaryl-[acp] methyl ester + H2O in the intracellular. MNXR21507_i (EC 4.2.1.59), no gene assigned.
- H(+) + a 3-oxo-petroslinoyl-[acp] + NADPH ⇌ a (R)-3-hydroxypetroselinoyl-[acp] + NADP(+) in the intracellular. MNXR23888_i (EC 1.1.1.100), no gene assigned.
- H(+) + a cis-delta13-3-oxo-C32:1-[acp] + NADPH ⇌ a cis-delta13-3-hydroxyC32:1-[acp] + NADP(+) in the intracellular. MNXR64039_i (EC 1.1.1.100), no gene assigned.
- H(+) + a cis-delta15-3-oxo-C34:1-[acp] + NADPH ⇌ a cis-delta15-3-hydroxyC34:1-[acp] + NADP(+) in the intracellular. MNXR64051_i (EC 1.1.1.100), no gene assigned.
- H(+) + a cis,cis-delta19,37-3-oxo-C56:2-[acp] + NADPH ⇌ a cis,cis-delta19,37-3-hydroxy-C56:2-[acp] + NADP(+) in the intracellular. MNXR64059_i (EC 1.1.1.100), encoded by MetaCyc_GC8S_299_MONOMER or MetaCyc_GC8S_1298_MONOMER or MetaCyc_GC8S_1515_MONOMER.
- H(+) + a cis,cis-delta15,27-3-oxo-C46:2-[acp] + NADPH ⇌ a cis,cis-delta15,27-3-hydroxyC46:2-[acp] + NADP(+) in the intracellular. MNXR64065_i (EC 1.1.1.100), encoded by MetaCyc_GC8S_299_MONOMER or MetaCyc_GC8S_1298_MONOMER or MetaCyc_GC8S_1515_MONOMER.
- H(+) + a cis,cis-delta9,27-3-oxo-C46:2-[acp] + NADPH ⇌ a cis,cis-delta9,27-3-hydroxyC46:2-[acp] + NADP(+) in the intracellular. MNXR64073_i (EC 1.1.1.100), encoded by MetaCyc_GC8S_299_MONOMER or MetaCyc_GC8S_1298_MONOMER or MetaCyc_GC8S_1515_MONOMER.
- H(+) + a cis-delta7-3-oxo-C26:1-[acp] + NADPH ⇌ a cis-delta7-3-hydroxyC26:1-[acp] + NADP(+) in the intracellular. MNXR64052_i (EC 1.1.1.100), no gene assigned.
- H(+) + a 3-oxo-cis-Δ5-dodecenoyl-[acp] + NADPH ⇌ a 3R-hydroxy cis Δ5-dodecenoyl-[acp] + NADP(+) in the intracellular. MNXR24130_i (EC 1.1.1.100), encoded by MetaCyc_GC8S_299_MONOMER or MetaCyc_GC8S_1298_MONOMER or MetaCyc_GC8S_1515_MONOMER.
- a trans-Δ3-cis-Δ5-dodecenoyl-[acp] + H2O ⇌ a 3R-hydroxy cis Δ5-dodecenoyl-[acp] in the intracellular. MNXR24131_i (EC 4.2.1.59), no gene assigned.
- H(+) + NADPH + acetoacetyl-CoA ⇌ (R)-3-hydroxybutanoyl-CoA(4-) + NADP(+) in the intracellular. MNXR63284_i (EC 1.1.1.36), encoded by MetaCyc_GC8S_1515_MONOMER.
- H(+) + a cis,cis-delta13,31-3-oxo-C50:2-[acp] + NADPH ⇌ a cis,cis-delta13,31-3-hydroxy C50:2-[acp] + NADP(+) in the intracellular. MNXR64011_i (EC 1.1.1.100), encoded by MetaCyc_GC8S_299_MONOMER or MetaCyc_GC8S_1298_MONOMER or MetaCyc_GC8S_1515_MONOMER.
- H(+) + NADPH + a 3-oxo-octanoyl-[acp] ⇌ a (R)-3-hydroxyoctanoyl-[acp] + NADP(+) in the intracellular. MNXR23868_i (EC 1.1.1.100), no gene assigned.
- H2O + a trans oct-2-enoyl-[acp] ⇌ a (R)-3-hydroxyoctanoyl-[acp] in the intracellular. MNXR20007_i (EC 4.2.1.59), no gene assigned.
- H(+) + a cis,cis-delta9,21-3-oxo-C40:2-[acp] + NADPH ⇌ a cis,cis-delta9,21-3-hydroxyC40:2-[acp] + NADP(+) in the intracellular. MNXR64037_i (EC 1.1.1.100), encoded by MetaCyc_GC8S_299_MONOMER or MetaCyc_GC8S_1298_MONOMER or MetaCyc_GC8S_1515_MONOMER.
- H(+) + a cis,cis-delta17,35-3-oxo-C54:2-[acp] + NADPH ⇌ a cis,cis-delta17,35-3-hydroxyC54:2-[acp] + NADP(+) in the intracellular. MNXR64025_i (EC 1.1.1.100), encoded by MetaCyc_GC8S_299_MONOMER or MetaCyc_GC8S_1298_MONOMER or MetaCyc_GC8S_1515_MONOMER.
- H(+) + a cis,cis-delta5,17-3-oxo-C36:2-[acp] + NADPH ⇌ a cis,cis-delta5,17-3-hydroxyC36:2[acp] + NADP(+) in the intracellular. MNXR64058_i (EC 1.1.1.100), encoded by MetaCyc_GC8S_299_MONOMER or MetaCyc_GC8S_1298_MONOMER or MetaCyc_GC8S_1515_MONOMER.
- H(+) + a cis,cis-delta11,23-3-oxo-C42:2-[acp] + NADPH ⇌ a cis,cis-delta11,23-3-hydroxyC42:2-[acp] + NADP(+) in the intracellular. MNXR64075_i (EC 1.1.1.100), encoded by MetaCyc_GC8S_299_MONOMER or MetaCyc_GC8S_1298_MONOMER or MetaCyc_GC8S_1515_MONOMER.
- (4S)-4-hydroxy-2,3,4,5-tetrahydro-(2S)-dipicolinate + NADPH + H(+) ⇌ (S)-2,3,4,5-tetrahydrodipicolinate(2-) + NADP(+) + H2O in the intracellular. RXN-14014, encoded by MetaCyc_GC8S_69_MONOMER.
- H(+) + a trans-Δ3-cis-Δ5-dodecenoyl-[acp] + NADPH ⇌ a cis-Δ5-dodecenoyl-[acp] + NADP(+) in the intracellular. MNXR24132_i (EC 1.3.1.10), no gene assigned.
- a 3-oxo-cis-Δ7-tetradecenoyl-[acp] + CO(2) + holo-[acyl-carrier protein] ⇌ a cis-Δ5-dodecenoyl-[acp] + a malonyl-[acp] in the intracellular. MNXR37315_i (EC 2.3.1.41), encoded by MetaCyc_GC8S_303_MONOMER or MetaCyc_GC8S_307_MONOMER or MetaCyc_GC8S_1513_MONOMER or MetaCyc_GC8S_1517_MONOMER.
- a cis-delta15-C34:1-[acp] + a malonyl-[acp] ⇌ a cis-delta17-3-oxo-C36:1-[acp] + CO(2) + holo-[acyl-carrier protein] in the intracellular. MNXR64084_i (EC 2.3.1.41), encoded by MetaCyc_GC8S_303_MONOMER or MetaCyc_GC8S_307_MONOMER or MetaCyc_GC8S_1513_MONOMER or MetaCyc_GC8S_1517_MONOMER.
- CO(2) + a 3-oxoacyl-[acp] + holo-[acyl-carrier protein] ⇌ a 2,3,4-saturated fatty acyl-[acp] + a malonyl-[acp] in the intracellular. MNXR36837_i (EC 2.3.1.41), encoded by MetaCyc_GC8S_303_MONOMER or MetaCyc_GC8S_307_MONOMER or MetaCyc_GC8S_1513_MONOMER or MetaCyc_GC8S_1517_MONOMER.
- H(+) + NADH(2-) + a trans-2-enoyl-[acyl-carrier protein] ⇌ a 2,3,4-saturated fatty acyl-[acp] + NAD(+) in the intracellular. MNXR20330_i (EC 1.3.1.9), no gene assigned.
- H(+) + a trans-2-enoyl-[acyl-carrier protein] + NADPH ⇌ NADP(+) + a 2,3,4-saturated fatty acyl-[acp] in the intracellular. MNXR20331_i (EC 1.3.1.10), no gene assigned.
- a 1,2-diacylglycerol-3-phosphate + holo-[acyl-carrier protein] ⇌ 1-acyl-sn-glycerol 3-phosphate + a 2,3,4-saturated fatty acyl-[acp] in the intracellular. MNXR63931_i (EC 2.3.1.51), encoded by MetaCyc_GC8S_297_MONOMER.
- sn-glycerol 3-phosphate(2-) + acyl-[acyl-carrier protein] ⇌ 1-acyl-sn-glycerol 3-phosphate + holo-[acyl-carrier protein] in the intracellular. acyl-ACP:sn-glycerol-3-phosphate 1-O-acyltransferase (EC 2.3.1.15), encoded by MetaCyc_GC8S_1518_MONOMER.
- a 1,2-diacylglycerol-3-phosphate + holo-[acyl-carrier protein] ⇌ 1-acyl-sn-glycerol 3-phosphate + acyl-[acyl-carrier protein] in the intracellular. acyl-ACP:1-acyl-sn-glycerol-3-phosphate 2-O-acyltransferase (EC 2.3.1.51), encoded by MetaCyc_GC8S_297_MONOMER.
- CO(2) + a 3-oxoacyl-[acp] + holo-[acyl-carrier protein] ⇌ a malonyl-[acp] + acyl-[acyl-carrier protein] in the intracellular. MNXR61508_i (EC 2.3.1.41), encoded by MetaCyc_GC8S_303_MONOMER or MetaCyc_GC8S_307_MONOMER or MetaCyc_GC8S_1513_MONOMER or MetaCyc_GC8S_1517_MONOMER.
- a cis-delta17-C36:1-[acp] + a malonyl-[acp] ⇌ a cis-delta19-3-oxo-C38:1-[acp] + CO(2) + holo-[acyl-carrier protein] in the intracellular. MNXR64009_i (EC 2.3.1.41), encoded by MetaCyc_GC8S_303_MONOMER or MetaCyc_GC8S_307_MONOMER or MetaCyc_GC8S_1513_MONOMER or MetaCyc_GC8S_1517_MONOMER.
- a cis-delta11-3-oxo-C30:1-[acp] + CO(2) + holo-[acyl-carrier protein] ⇌ a cis-delta9-C28:1-[acp] + a malonyl-[acp] in the intracellular. MNXR64020_i (EC 2.3.1.41), encoded by MetaCyc_GC8S_303_MONOMER or MetaCyc_GC8S_307_MONOMER or MetaCyc_GC8S_1513_MONOMER or MetaCyc_GC8S_1517_MONOMER.
- a cis-delta5-C24:1-[acp] + a malonyl-[acp] ⇌ a cis-delta7-3-oxo-C26:1-[acp] + CO(2) + holo-[acyl-carrier protein] in the intracellular. MNXR64045_i (EC 2.3.1.41), encoded by MetaCyc_GC8S_303_MONOMER or MetaCyc_GC8S_307_MONOMER or MetaCyc_GC8S_1513_MONOMER or MetaCyc_GC8S_1517_MONOMER.
- CO(2) + a 3-oxo-palmitoyl-[acp] + holo-[acyl-carrier protein] ⇌ a myristoyl-[acp] + a malonyl-[acp] in the intracellular. MNXR37885_i (EC 2.3.1.41), no gene assigned.
- H(+) + a myristoyl-[acp] + malonyl-CoA ⇌ CoA + CO(2) + a 3-oxo-palmitoyl-[acp] in the intracellular. MNXR63797_i (EC 2.3.1.41), encoded by MetaCyc_GC8S_303_MONOMER or MetaCyc_GC8S_307_MONOMER or MetaCyc_GC8S_1513_MONOMER or MetaCyc_GC8S_1517_MONOMER.
- a cis-delta11-C30:1-[acp] + a malonyl-[acp] ⇌ a cis-delta13-3-oxo-C32:1-[acp] + CO(2) + holo-[acyl-carrier protein] in the intracellular. MNXR64034_i (EC 2.3.1.41), encoded by MetaCyc_GC8S_303_MONOMER or MetaCyc_GC8S_307_MONOMER or MetaCyc_GC8S_1513_MONOMER or MetaCyc_GC8S_1517_MONOMER.
- a cis-delta13-C32:1-[acp] + a malonyl-[acp] ⇌ a cis-delta15-3-oxo-C34:1-[acp] + CO(2) + holo-[acyl-carrier protein] in the intracellular. MNXR64047_i (EC 2.3.1.41), encoded by MetaCyc_GC8S_303_MONOMER or MetaCyc_GC8S_307_MONOMER or MetaCyc_GC8S_1513_MONOMER or MetaCyc_GC8S_1517_MONOMER.
- a cis-docos-3-enoyl-[acp] + a malonyl-[acp] ⇌ a cis-delta5-3-oxo-C24:1-[acp] + CO(2) + holo-[acyl-carrier protein] in the intracellular. MNXR64038_i (EC 2.3.1.41), encoded by MetaCyc_GC8S_303_MONOMER or MetaCyc_GC8S_307_MONOMER or MetaCyc_GC8S_1513_MONOMER or MetaCyc_GC8S_1517_MONOMER.
- H2O + a palmitoyl-[acp] ⇌ H(+) + palmitate + holo-[acyl-carrier protein] in the intracellular. MNXR37887_i (EC 3.1.2.14), no gene assigned.
- CO(2) + an acetoacetyl-[acp] + holo-[acyl-carrier protein] ⇌ acetyl-[acyl-carrier protein] + a malonyl-[acp] in the intracellular. MNXR47463_i (EC 2.3.1.41), no gene assigned.
- H(+) + holo-[acyl-carrier protein] + malonyl-CoA ⇌ CoA + a malonyl-[acp] in the intracellular. MNXR62017_i (EC 2.3.1.39), encoded by MetaCyc_GC8S_1516_MONOMER.
- a 3-oxo-glutaryl-[acp] methyl ester + CoA + CO(2) ⇌ a malonyl-[acp] + malonyl-CoA methyl ester in the intracellular. MNXR62388_i (EC 2.3.1.180), no gene assigned.
- a cis-Δ3-decenoyl-[acp] + a malonyl-[acp] ⇌ a 3-oxo-cis-Δ5-dodecenoyl-[acp] + CO(2) + holo-[acyl-carrier protein] in the intracellular. MNXR37931_i, no gene assigned.
- an octanoyl-[acp] + lipoylprotein ⇌ a [lipoyl-carrier protein] N6-octanoyl-L-lysine + holo-[acyl-carrier protein] in the intracellular. MNXR63989_i (EC 2.3.1.181), encoded by MetaCyc_GC8S_744_MONOMER.
- ATP + octanoate + lipoylprotein ⇌ diphosphate(3-) + AMP + a [lipoyl-carrier protein] N6-octanoyl-L-lysine in the intracellular. MNXR63877_i, no gene assigned.
- 2 5'-deoxyadenosine + 2 L-methionine zwitterion + a [lipoyl-carrier protein] N6-lipoyl-L-lysine ⇌ 2 S-adenosyl-L-methionine + a [lipoyl-carrier protein] N6-octanoyl-L-lysine + 2 hydrogen sulfide in the intracellular. MNXR63990_i (EC 2.8.1.8), encoded by MetaCyc_GC8S_743_MONOMER.
- 2 H(+) + 2-iminoacetate + 5'-deoxyadenosine + L-methionine zwitterion + 4-methylphenol + an oxidized electron acceptor ⇌ S-adenosyl-L-methionine + AH2 + L-tyrosine zwitterion in the intracellular. MNXR57578_i (EC 4.1.99.19), no gene assigned.
- AH2 + fumarate(2-) ⇌ succinate(2-) + an oxidized electron acceptor in the intracellular. succinate:acceptor oxidoreductase (EC 1.3.99.1), encoded by CbuG_0610 or CbuG_0611 or CbuG_0612 or CbuG_0613 or MetaCyc_GC8S_610_MONOMER or MetaCyc_GC8S_611_MONOMER or MetaCyc_GC8S_612_MONOMER or MetaCyc_GC8S_613_MONOMER.
- H(+) + AH2 + 2-(sulfomethyl)thiazolidine-4-carboxylate ⇌ sulfoethylcysteine + an oxidized electron acceptor in the intracellular. MNXR62090_i, no gene assigned.
- chloroacetaldehyde + AH2 ⇌ 2-chloroethanol + an oxidized electron acceptor in the intracellular. MNXR62038_i (EC 1.1.99.-), no gene assigned.
- AH2 + (2E)-3-[(3aS,4S,5R,7aS)-5-hydroxy-7a-methyl-1-oxo-octahydro-1H-inden-4-yl]prop-2-enoyl-CoA ⇌ 5-hydroxy-3-[(3aS,4S,5R,7aS)-7a-methyl-1,5-dioxo-octahydro-1H-inden-4-yl]propanoyl-CoA + an oxidized electron acceptor in the intracellular. MNXR62680_i (EC 1.3.99.-), no gene assigned.
- H(+) + NADPH + 3-[(3aS,4S,7aS)-7a-methyl-1,5-dioxo-octahydro-1H-inden-4-yl]propanoyl-CoA ⇌ 5-hydroxy-3-[(3aS,4S,5R,7aS)-7a-methyl-1,5-dioxo-octahydro-1H-inden-4-yl]propanoyl-CoA + NADP(+) in the intracellular. MNXR22342_i (EC 1.1.1.145), no gene assigned.
- a quinone + NADPH ⇌ NADP(+) + semiquinone in the intracellular. NADPH2:quinone oxidoreductase (EC 1.6.5.5), encoded by MetaCyc_GC8S_983_MONOMER.
- H(+) + oxalatosuccinate(3-) + NADPH ⇌ D-threo-isocitrate(3-) + NADP(+) in the intracellular. MNXR5632_i (EC 1.1.1.-, 1.1.1.42), encoded by MetaCyc_GC8S_807_MONOMER.
- D-threo-isocitrate(3-) ⇌ succinate(2-) + glyoxylate in the intracellular. MNXR3074_i (EC 4.1.3.1), no gene assigned.
- H2O + N-ethylglycine zwitterion + dioxygen ⇌ hydrogen peroxide + glyoxylate + ethylamine in the intracellular. N-ethylglycine:oxygen oxidoreductase (deaminating) (EC 1.4.3.19), encoded by MetaCyc_GC8S_1671_MONOMER.
- H2O + sarcosine + dioxygen ⇌ hydrogen peroxide + methylammonium + glyoxylate in the intracellular. sarcosine:oxygen oxidoreductase (deaminating) (EC 1.4.3.19), encoded by MetaCyc_GC8S_1671_MONOMER.
- H(+) + 2-iminoacetate + H2O ⇌ NH4(+) + glyoxylate in the intracellular. MNXR62931_i (EC 1.4.3.19), no gene assigned.
- NH4(+) + hydrogen peroxide + pyruvate ⇌ D-alanine zwitterion + H2O + dioxygen in the intracellular. D-alanine:oxygen oxidoreductase (deaminating) (EC 1.4.3.19, 1.4.3.3), encoded by MetaCyc_GC8S_1671_MONOMER.
- 4 H2O + 2 a peptidoglycan dimer (mycobacteria) ⇌ H(+) + a peptidoglycan with D,D cross-links (mycobacteria) + 4 D-alanine zwitterion + ω, mono-trans,octa-cis-decaprenyl diphosphate in the intracellular. MNXR21182_i, no gene assigned.
- H(+) + ω, mono-trans,octa-cis-decaprenyl diphosphate + a peptidoglycan dimer (mycobacteria) ⇌ 2 N-acetylglucosamine--N-acetylmuramyl-(pentapeptide) pyrophosphoryl-decaprenol in the intracellular. MNXR21372_i (EC 2.4.1.-), no gene assigned.
- 4 H2O + 2 a peptidoglycan dimer (mycobacteria) ⇌ H(+) + a peptidoglycan with L,D cross-links (mycobacteria) + 4 D-alanine zwitterion + ω, mono-trans,octa-cis-decaprenyl diphosphate in the intracellular. MNXR21181_i, no gene assigned.
- H(+) + a peptidoglycan with D,D cross-link (S. aureus) + 4 D-alanine zwitterion + Undecaprenyl diphosphate ⇌ 2 a peptidoglycan dimer (S. aureus) + 3 H2O in the intracellular. MNXR62278_i (EC 3.4.16.4), encoded by MetaCyc_GC8S_749_MONOMER.
- D-alanine zwitterion + a N-acetylglucosamine--N-acetylmuramyl-(tetrapeptide) pyrophosphoryl-undecaprenol ⇌ a lipid II + H2O in the intracellular. MNXR19851_i (EC 3.4.16.4), encoded by MetaCyc_GC8S_749_MONOMER.
- H(+) + a peptidoglycan with D,D cross-link (E. faecium) + 4 D-alanine zwitterion + Undecaprenyl diphosphate ⇌ 2 a peptidoglycan dimer (E. faeciums) + 3 H2O in the intracellular. MNXR62358_i (EC 3.4.16.4), encoded by MetaCyc_GC8S_749_MONOMER.
- a peptidoglycan dimer (meso-diaminopimelate containing) + 2 H2O ⇌ a peptidoglycan with D,D cross-links (meso-diaminopimelate containing) + 2 D-alanine zwitterion + Undecaprenyl diphosphate in the intracellular. MNXR62348_i (EC 3.4.16.4), encoded by MetaCyc_GC8S_749_MONOMER.
- undecaprenyldiphosphonato-N-acetyl-(N-acetylglucosaminyl)muramoyl-L-alanyl-gamma-D-glutamyl-L-lysyl-D-alanyl-D-alanine + peptidoglycan ⇌ peptidoglycan + Undecaprenyl diphosphate in the intracellular. MNXR61525_i (EC 2.4.1.129), no gene assigned.
- H2O + peptidoglycan ⇌ N-acetyl-D-glucosamine + a peptidoglycan with cleaved N-acetyl-glucosamine in the intracellular. MNXR61699_i (EC 3.2.1.17), encoded by MetaCyc_GC8S_977_MONOMER.
- H2O + beta-D-GlcpNAc-(1->4)-beta-D-GlcpNAc-(1->4)-beta-D-GlcpNAc ⇌ N-acetyl-D-glucosamine + N,N'-diacetylchitobiose in the intracellular. MNXR62645_i (EC 3.2.1.52), encoded by MetaCyc_GC8S_924_MONOMER.
- H2O + peptidoglycan ⇌ N-acetylmuramate + a peptide in the intracellular. MNXR61806_i (EC 3.4.24.32, 3.5.1.28), encoded by MetaCyc_GC8S_916_MONOMER or MetaCyc_GC8S_1627_MONOMER.
- protein polypeptide chain ⇌ a peptide in the intracellular. MNXR61742_i (EC 3.4.11.15, 3.4.11.20, 3.4.11.21, 3.4.11.3, 3.4.11.6, 3.4.18.1, 3.4.21.-, 3.4.21.1, 3.4.21.10, 3.4.21.100, 3.4.21.102, 3.4.21.103, 3.4.21.106, 3.4.21.107, 3.4.21.108, 3.4.21.109, 3.4.21.112, 3.4.21.117, 3.4.21.118, 3.4.21.12, 3.4.21.19, 3.4.21.2, 3.4.21.20, 3.4.21.25, 3.4.21.26, 3.4.21.3, 3.4.21.34, 3.4.21.35, 3.4.21.36, 3.4.21.37, 3.4.21.39, 3.4.21.4, 3.4.21.48, 3.4.21.49, 3.4.21.50, 3.4.21.53, 3.4.21.57, 3.4.21.59, 3.4.21.61, 3.4.21.62, 3.4.21.63, 3.4.21.64, 3.4.21.65, 3.4.21.66, 3.4.21.67, 3.4.21.70, 3.4.21.71, 3.4.21.76, 3.4.21.78, 3.4.21.79, 3.4.21.80, 3.4.21.81, 3.4.21.82, 3.4.21.90, 3.4.21.91, 3.4.21.92, 3.4.21.93, 3.4.21.94, 3.4.21.96, 3.4.21.97, 3.4.21.99, 3.4.22.1, 3.4.22.10, 3.4.22.15, 3.4.22.16, 3.4.22.2, 3.4.22.25, 3.4.22.27, 3.4.22.3, 3.4.22.30, 3.4.22.31, 3.4.22.32, 3.4.22.33, 3.4.22.34, 3.4.22.35, 3.4.22.37, 3.4.22.38, 3.4.22.39, 3.4.22.41, 3.4.22.42, 3.4.22.43, 3.4.22.44, 3.4.22.46, 3.4.22.47, 3.4.22.48, 3.4.22.50, 3.4.22.51, 3.4.22.52, 3.4.22.6, 3.4.22.67, 3.4.22.7, 3.4.22.8, 3.4.23.1, 3.4.23.12, 3.4.23.16, 3.4.23.18, 3.4.23.19, 3.4.23.2, 3.4.23.20, 3.4.23.21, 3.4.23.22, 3.4.23.23, 3.4.23.24, 3.4.23.25, 3.4.23.26, 3.4.23.28, 3.4.23.29, 3.4.23.3, 3.4.23.30, 3.4.23.31, 3.4.23.32, 3.4.23.34, 3.4.23.40, 3.4.23.41, 3.4.23.42, 3.4.23.44, 3.4.23.47, 3.4.23.49, 3.4.23.5, 3.4.24.1, 3.4.24.11, 3.4.24.12, 3.4.24.15, 3.4.24.17, 3.4.24.18, 3.4.24.20, 3.4.24.21, 3.4.24.22, 3.4.24.23, 3.4.24.24, 3.4.24.25, 3.4.24.26, 3.4.24.27, 3.4.24.28, 3.4.24.29, 3.4.24.30, 3.4.24.31, 3.4.24.33, 3.4.24.34, 3.4.24.35, 3.4.24.36, 3.4.24.37, 3.4.24.38, 3.4.24.39, 3.4.24.40, 3.4.24.41, 3.4.24.42, 3.4.24.43, 3.4.24.44, 3.4.24.45, 3.4.24.46, 3.4.24.47, 3.4.24.48, 3.4.24.49, 3.4.24.50, 3.4.24.51, 3.4.24.52, 3.4.24.53, 3.4.24.54, 3.4.24.6, 3.4.24.60, 3.4.24.61, 3.4.24.62, 3.4.24.63, 3.4.24.65, 3.4.24.66, 3.4.24.67, 3.4.24.69, 3.4.24.72, 3.4.24.73, 3.4.24.74, 3.4.24.78, 3.4.24.81, 3.4.24.83, 3.4.24.85, 3.4.25.1, 5.3.4.1), encoded by MetaCyc_GC8S_482_MONOMER or MetaCyc_GC8S_1245_MONOMER or MetaCyc_GC8S_1831_MONOMER or MetaCyc_GC8S_1650_MONOMER or MetaCyc_GC8S_1263_MONOMER or MetaCyc_GC8S_1261_MONOMER or MetaCyc_GC8S_2015_MONOMER or MetaCyc_GC8S_473_MONOMER.
- H2O + a peptide ⇌ an L-amino acid + a peptide in the intracellular. MNXR61739_i (EC 3.4.11.1, 3.4.11.14, 3.4.11.16, 3.4.11.9, 3.4.16.5, 3.4.17.1, 3.4.17.18, 3.4.17.19), encoded by MetaCyc_GC8S_1425_MONOMER or MetaCyc_GC8S_1937_MONOMER.
- H2O + a peptide with a leader sequence ⇌ a leader sequence + a peptide in the intracellular. MNXR61786_i (EC 3.4.21.89), encoded by MetaCyc_GC8S_1988_MONOMER or MetaCyc_GC8S_505_MONOMER or MetaCyc_GC8S_901_MONOMER.
- H2O + a O-sialoglycoprotein ⇌ a peptide in the intracellular. MNXR61809_i (EC 3.4.24.57), encoded by MetaCyc_GC8S_768_MONOMER.
- H2O + a protein with N-terminal methionine ⇌ L-methionine zwitterion + a peptide in the intracellular. MNXR61744_i (EC 3.4.11.18), encoded by MetaCyc_GC8S_623_MONOMER.
- 3 H(+) + 5'-deoxyadenosine + formate + L-methionine zwitterion + 4-amino-2-methyl-5-phosphonatomethylpyrimidine(2-) + carbon monoxide ⇌ S-adenosyl-L-methionine + 5-amino-1-(5-phosphonato-D-ribosyl)imidazol-3-ium in the intracellular. MNXR57577_i (EC 4.1.99.17), encoded by MetaCyc_GC8S_1672_MONOMER.
- S-adenosyl-L-homocysteine + N7-methylguanine46 in tRNA ⇌ guanine46 in tRNA + S-adenosyl-L-methionine in the intracellular. MNXR24845_i (EC 2.1.1.33), encoded by MetaCyc_GC8S_1065_MONOMER.
- H(+) + S-adenosyl-L-homocysteine + ubiquinol-10 ⇌ S-adenosyl-L-methionine + 3-demethylubiquinol-10 in the intracellular. MNXR23725_i (EC 2.1.1.64), encoded by MetaCyc_GC8S_1653_MONOMER.
- H(+) + S-adenosyl-L-homocysteine + ubiquinol-8 ⇌ S-adenosyl-L-methionine + 3-demethylubiquinol-8 in the intracellular. MNXR1632_i (EC 2.1.1.64), encoded by MetaCyc_GC8S_1653_MONOMER.
- H(+) + ubiquinol-7 + S-adenosyl-L-homocysteine ⇌ S-adenosyl-L-methionine + 3-demethylubiquinol-7 in the intracellular. MNXR23718_i (EC 2.1.1.64), no gene assigned.
- H(+) + S-adenosyl-L-homocysteine + ubiquinol-9 ⇌ S-adenosyl-L-methionine + 3-demethylubiquinol-9 in the intracellular. MNXR35271_i (EC 2.1.1.64), no gene assigned.
- H(+) + S-adenosyl-L-homocysteine + ubiquinol-6 ⇌ S-adenosyl-L-methionine + 3-demethylubiquinol-6 in the intracellular. MNXR13760_i (EC 2.1.1.64), encoded by MetaCyc_GC8S_1653_MONOMER.
- H(+) + 5-methylcytosine967 in 16S rRNA + S-adenosyl-L-homocysteine ⇌ cytosine967 in 16S rRNA + S-adenosyl-L-methionine in the intracellular. MNXR57390_i (EC 2.1.1.176), encoded by MetaCyc_GC8S_24_MONOMER.
- H(+) + biotin + 2 5'-deoxyadenosine + 2 L-methionine zwitterion + an unsulfurated sulfur acceptor ⇌ dethiobiotin(1-) + 2 S-adenosyl-L-methionine + S-sulfanyl-[acceptor] in the intracellular. MNXR49040_i (EC 2.8.1.6), encoded by MetaCyc_GC8S_998_MONOMER.
- an L-cysteine desulfurase + S-sulfanyl-[acceptor] ⇌ an [L-cysteine desulfurase]-S-sulfanyl-L-cysteine + a sulfur acceptor in the intracellular. MNXR49618_i, encoded by MetaCyc_GC8S_653_MONOMER or MetaCyc_GC8S_879_MONOMER.
- L-cysteine zwitterion + an L-cysteine desulfurase ⇌ L-alanine zwitterion + an [L-cysteine desulfurase]-S-sulfanyl-L-cysteine in the intracellular. MNXR24160_i (EC 2.8.1.7), encoded by MetaCyc_GC8S_653_MONOMER or MetaCyc_GC8S_879_MONOMER.
- AMP + an L-cysteine desulfurase + a thiocarboxy-adenylated-[ThiS-Protein] ⇌ an [L-cysteine desulfurase]-S-sulfanyl-L-cysteine + a carboxy-adenylated-[ThiS sulfur-carrier protein] in the intracellular. MNXR22265_i, no gene assigned.
- a ThiI sulfur-carrier protein + AMP + a thiocarboxy-adenylated-[ThiS-Protein] ⇌ a [ThiI sulfur-carrier protein]-S-sulfanylcysteine + a carboxy-adenylated-[ThiS sulfur-carrier protein] in the intracellular. MNXR24016_i, no gene assigned.
- L-cysteine zwitterion + a [ThiI sulfur-carrier protein]-L-cysteine ⇌ a [ThiI sulfur-carrier protein]-S-sulfanylcysteine + L-alanine zwitterion in the intracellular. MNXR49832_i (EC 2.8.1.7), encoded by MetaCyc_GC8S_653_MONOMER or MetaCyc_GC8S_879_MONOMER.
- H(+) + a pimelyl-[acp] + L-alanine zwitterion ⇌ 8-amino-7-oxononanoic acid zwitterion + CO(2) + holo-[acyl-carrier protein] in the intracellular. MNXR37414_i (EC 2.3.1.47), encoded by MetaCyc_GC8S_999_MONOMER.
- a 3-oxo-petroslinoyl-[acp] + CO(2) + holo-[acyl-carrier protein] ⇌ a Δ4-hexadecenoyl-[acp] + a malonyl-[acp] in the intracellular. MNXR37790_i, no gene assigned.
- CO(2) + a 3-oxo-myristoyl-[acp] + holo-[acyl-carrier protein] ⇌ a dodecanoyl-[acp] + a malonyl-[acp] in the intracellular. MNXR37884_i (EC 2.3.1.41), encoded by MetaCyc_GC8S_303_MONOMER or MetaCyc_GC8S_307_MONOMER or MetaCyc_GC8S_1513_MONOMER or MetaCyc_GC8S_1517_MONOMER.
- H(+) + NADH(2-) + a trans dodec-2-enoyl-[acp] ⇌ a dodecanoyl-[acp] + NAD(+) in the intracellular. MNXR23952_i (EC 1.3.1.9), no gene assigned.
- H(+) + NADH(2-) + bicarbonate + propanoyl-CoA ⇌ CoA + H2O + NAD(+) + (S)-methylmalonate semialdehyde in the intracellular. MNXR62331_i (EC 1.2.1.27), encoded by MetaCyc_GC8S_803_MONOMER.
- (R)-methylmalonate-semialdehyde ⇌ (S)-methylmalonate semialdehyde in the intracellular. RXN-14056, no gene assigned.
- H(+) + NADH(2-) + a trans tetradec-2-enoyl-[acp] ⇌ a myristoyl-[acp] + NAD(+) in the intracellular. MNXR23953_i (EC 1.3.1.9), no gene assigned.
- (KDO)2-(palmitoleoyl-myristoyl)-lipid A + holo-[acyl-carrier protein] ⇌ a myristoyl-[acp] + (KDO)2-(palmitoleoyl)-lipid IVA in the intracellular. MNXR37202_i (EC 2.3.1.-), no gene assigned.
- holo-[acyl-carrier protein] + Kdo2-lipid A(6-) ⇌ (KDO)2-(lauroyl)-lipid IVA + a myristoyl-[acp] in the intracellular. MNXR37201_i (EC 2.3.1.-), no gene assigned.
- (KDO)2-(palmitoleoyl)-lipid IVA + holo-[acyl-carrier protein] ⇌ a palmitoleoyl-[acp] + (KDO)2-lipid IVA in the intracellular. MNXR37224_i (EC 2.3.1.-), no gene assigned.
- CoA + 3-methyl-2-oxobutanoate + NAD(+) ⇌ NADH(2-) + CO(2) + isobutyryl-CoA in the intracellular. 3-methyl-2-oxobutanoate:NAD+ oxidoreductase (CoA-mehtylpropanoylating) (EC 1.2.1.25), encoded by MetaCyc_GC8S_1363_MONOMER.
- H(+) + 3-methyl-2-oxobutanoate + an [apo BCAA dehydrogenase E2 protein] N6-lipoyl-L-lysine ⇌ an [apo BCAA dehydrogenase E2 protein] N6-S-[2-methylpropanoyl]dihydrolipoyl-L-lysine + CO(2) in the intracellular. MNXR61463_i (EC 1.2.4.4), no gene assigned.
- isobutyryl-CoA + an [apo BCAA dehydrogenase E2 protein] N6-dihydrolipoyl-L-lysine ⇌ an [apo BCAA dehydrogenase E2 protein] N6-S-[2-methylpropanoyl]dihydrolipoyl-L-lysine + CoA in the intracellular. MNXR19382_i (EC 2.3.1.168), no gene assigned.
- H(+) + a hexanoyl-[acp] + malonyl-CoA ⇌ CoA + CO(2) + a 3-oxo-octanoyl-[acp] in the intracellular. MNXR63793_i (EC 2.3.1.41), encoded by MetaCyc_GC8S_303_MONOMER or MetaCyc_GC8S_307_MONOMER or MetaCyc_GC8S_1513_MONOMER or MetaCyc_GC8S_1517_MONOMER.
- H(+) + formate ⇌ CO(2) + H2 in the intracellular. R09094, encoded by MetaCyc_GC8S_563_MONOMER.
- glycine + a [glycine-cleavage complex H protein] N6-lipoyl-L-lysine ⇌ a [glycine-cleavage complex H protein] N6-aminomethyldihydrolipoyl-L-lysine + CO(2) in the intracellular. MNXR20389_i (EC 1.4.4.2), encoded by MetaCyc_GC8S_95_MONOMER or MetaCyc_GC8S_96_MONOMER.
- (S)-3-methyl-2-oxovalerate + an [apo BCAA dehydrogenase E2 protein] N6-lipoyl-L-lysine ⇌ [lipoamide acyltransferase] N6-S-[2-methylbutanoyl]dihydrolipoyl-L-lysine + CO(2) in the intracellular. MNXR20554_i (EC 1.2.4.4), no gene assigned.
- 2-methylbutanoyl-CoA + an [apo BCAA dehydrogenase E2 protein] N6-dihydrolipoyl-L-lysine ⇌ [lipoamide acyltransferase] N6-S-[2-methylbutanoyl]dihydrolipoyl-L-lysine + CoA in the intracellular. MNXR37192_i (EC 2.3.1.168), no gene assigned.
- CoA + (S)-3-methyl-2-oxovalerate + NAD(+) ⇌ NADH(2-) + CO(2) + 2-methylbutanoyl-CoA in the intracellular. (S)-3-methyl-2-oxopentanoate:NAD+ 2-oxidoreductase (CoA-methylbutanoylating) (EC 1.2.1.-, 1.2.1.25), encoded by MetaCyc_GC8S_1546_MONOMER.
- an oxidized electron-transfer flavoprotein + 2-methylbutanoyl-CoA ⇌ a reduced electron-transfer flavoprotein + 2-methylbut-2-enoyl-CoA in the intracellular. MNXR36760_i (EC 1.3.8.5), no gene assigned.
- crotonoyl-CoA(4-) + a reduced electron-transfer flavoprotein ⇌ an oxidized electron-transfer flavoprotein + butanoyl-CoA in the intracellular. MNXR20180_i (EC 1.3.8.1), no gene assigned.
- a reduced electron-transfer flavoprotein + L-glutamine residue ⇌ an ubiquinol + an oxidized electron-transfer flavoprotein in the intracellular. MNXR61470_i (EC 1.5.5.1), encoded by MetaCyc_GC8S_887_MONOMER.
- succinate(2-) + L-glutamine residue ⇌ an ubiquinol + fumarate(2-) in the intracellular. MNXR64189_i (EC 1.3.5.1), encoded by MetaCyc_GC8S_613_MONOMER.
- 4 H(+) + 2 H2O + 2 L-glutamine residue ⇌ 4 H(+) + 2 an ubiquinol + dioxygen in the intracellular. MNXR63906_i (EC 1.10.3.-), encoded by MetaCyc_GC8S_1036_MONOMER or MetaCyc_GC8S_1037_MONOMER or MetaCyc_GC8S_1786_MONOMER.
- 5 H(+) + 2 H2O + 2 L-glutamine residue ⇌ 5 H(+) + 2 an ubiquinol + dioxygen in the intracellular. MNXR62587_i (EC 1.10.3.10, 1.10.3.11), encoded by MetaCyc_GC8S_1036_MONOMER or MetaCyc_GC8S_1037_MONOMER or MetaCyc_GC8S_1786_MONOMER.
- 5 H(+) + NADH(2-) + L-glutamine residue ⇌ 4 H(+) + an ubiquinol + NAD(+) in the intracellular. MNXR62045_i (EC 1.6.5.3), encoded by MetaCyc_GC8S_560_MONOMER or MetaCyc_GC8S_561_MONOMER or MetaCyc_GC8S_562_MONOMER or MetaCyc_GC8S_563_MONOMER or MetaCyc_GC8S_564_MONOMER or MetaCyc_GC8S_565_MONOMER or MetaCyc_GC8S_566_MONOMER or MetaCyc_GC8S_567_MONOMER or MetaCyc_GC8S_568_MONOMER or MetaCyc_GC8S_569_MONOMER or MetaCyc_GC8S_570_MONOMER or MetaCyc_GC8S_571_MONOMER or MetaCyc_GC8S_572_MONOMER or MetaCyc_GC8S_573_MONOMER.
- (S)-dihydroorotate + L-glutamine residue ⇌ an ubiquinol + orotate in the intracellular. MNXR63948_i (EC 1.3.5.2, 1.3.99.11), encoded by MetaCyc_GC8S_1032_MONOMER.
- H(+) + NADH(2-) + a trans-Δ2-decenoyl-[acp] ⇌ a decanoyl-[acp] + NAD(+) in the intracellular. MNXR23951_i (EC 1.3.1.9), no gene assigned.
- H(+) + NADH(2-) + a trans oct-2-enoyl-[acp] ⇌ an octanoyl-[acp] + NAD(+) in the intracellular. MNXR23950_i (EC 1.3.1.9), no gene assigned.
- H(+) + NADH(2-) + a trans hex-2-enoyl-[acp] ⇌ a hexanoyl-[acp] + NAD(+) in the intracellular. MNXR23949_i (EC 1.3.1.9), no gene assigned.
- H(+) + NADH(2-) + 2-methylacetoacetyl-CoA(4-) ⇌ 2-methyl-3-hydroxybutyryl-CoA + NAD(+) in the intracellular. MNXR61443_i (EC 1.1.1.178), encoded by MetaCyc_GC8S_1152_MONOMER.
- H2O + 2-methylbut-2-enoyl-CoA ⇌ 2-methyl-3-hydroxybutyryl-CoA in the intracellular. MNXR64201_i (EC 4.2.1.17), encoded by MetaCyc_GC8S_1420_MONOMER or MetaCyc_GC8S_1837_MONOMER.
- H(+) + NADH(2-) + a trans-octadec-2-enoyl-[acp] ⇌ a stearoyl-[acp] + NAD(+) in the intracellular. MNXR23934_i (EC 1.3.1.9), no gene assigned.
- H2O + a stearoyl-[acp] ⇌ H(+) + stearate + holo-[acyl-carrier protein] in the intracellular. MNXR63775_i (EC 3.1.2.14), no gene assigned.
- H(+) + UDP-2,3-bis(3-hydroxytetradecanoyl)-D-glucosamine(2-) + holo-[acyl-carrier protein] ⇌ UDP-3-O-[(3R)-3-hydroxytetradecanoyl]-D-glucosamine(1-) + an (3R)-3-hydroxymyristoyl-[acp] in the intracellular. MNXR38093_i (EC 2.3.1.191), encoded by MetaCyc_GC8S_1388_MONOMER.
- H2O + a trans tetradec-2-enoyl-[acp] ⇌ an (3R)-3-hydroxymyristoyl-[acp] in the intracellular. MNXR23879_i (EC 4.2.1.59), encoded by MetaCyc_GC8S_304_MONOMER or MetaCyc_GC8S_1387_MONOMER.
- 1-palmitoyl-sn-glycerol 3-phosphate + a palmitoyl-[acp] ⇌ dipalmitoyl phosphatidate + holo-[acyl-carrier protein] in the intracellular. MNXR38007_i (EC 2.3.1.51), encoded by MetaCyc_GC8S_297_MONOMER.
- DNA + NAD(+) + (deoxynucleotides)(m) ⇌ AMP + beta-nicotinamide D-ribonucleotide + (deoxynucleotides)(m) in the intracellular. MNXR61938_i (EC 6.5.1.2), encoded by MetaCyc_GC8S_1452_MONOMER.
- diphosphate(3-) + AMP + deoxyribonucleotide ⇌ deoxyribonucleotide + ATP + (deoxynucleotides)(m) in the intracellular. MNXR61937_i (EC 6.5.1.1), encoded by MetaCyc_GC8S_44_MONOMER.
- 2 H(+) + NADH(2-) + urate ⇌ 9H-xanthine + H2O + NAD(+) in the intracellular. MNXR26379_i (EC 1.17.1.4), no gene assigned.
- H2O + fluoroacetaldehyde + NAD(+) ⇌ 2 H(+) + NADH(2-) + fluoroacetate in the intracellular. fluoroacetaldehyde:NAD+ oxidoreductase (EC 1.2.1.69), no gene assigned.
- CoA + 4-methyl-2-oxopentanoate + NAD(+) ⇌ NADH(2-) + CO(2) + isovaleryl-CoA in the intracellular. MNXR61624_i (EC 1.2.1.-), encoded by MetaCyc_GC8S_1546_MONOMER.
- a [apo BCAA dehydrogenase E2 protein] N6-S-[3-methylbutanoyl]dihydrolipoyl-L-lysine + CoA ⇌ an [apo BCAA dehydrogenase E2 protein] N6-dihydrolipoyl-L-lysine + isovaleryl-CoA in the intracellular. MNXR61993_i (EC 2.3.1.168), no gene assigned.
- H(+) + NADH(2-) + an [apo BCAA dehydrogenase E2 protein] N6-lipoyl-L-lysine ⇌ an [apo BCAA dehydrogenase E2 protein] N6-dihydrolipoyl-L-lysine + NAD(+) in the intracellular. MNXR22918_i (EC 1.8.1.4), encoded by MetaCyc_GC8S_1546_MONOMER.